Lactobacillus salivarius strain KLW007 (Tjmoutinho/Lactobacillus): Ubiquinone and other terpenoid-quinone biosynthesis
Organism: Ligilactobacillus salivarius
12 reactions and 6 genes.
The model file names no subsystems; reactions are grouped by the subsystem or pathway that their identifiers have in BiGG, VMH, KEGG or MetaCyc, so a group may be only a fragment of its pathway.

- 2-Oxoglutarate + L-Tyrosine <=> L-Glutamate + p-hydroxyphenylpyruvate in the cytosol. L-Tyrosine:2-oxoglutarate aminotransferase (EC 2.6.1.1, 2.6.1.5, 2.6.1.57), encoded by (1624__SBML_DOTaSBML_DOT__peg_._114 or 1624__SBML_DOTaSBML_DOT__peg_._440 or 1624__SBML_DOTaSBML_DOT__peg_._526) or 1624__SBML_DOTaSBML_DOT__peg_._1104.
- ATP + CoA + Succinylbenzoate <=> PPi + AMP + H+ + Succinylbenzoyl-CoA in the cytosol. O-Succinylbenzoate:CoA ligase (AMP-forming) (EC 6.2.1.26), encoded by 1624__SBML_DOTaSBML_DOT__peg_._781.
- H+ + Succinylbenzoyl-CoA => H2O + 1,4-Dihydroxy-2-naphthoyl-CoA in the cytosol. 4-(2-carboxyphenyl)-4-oxobutanoyl-CoA dehydratase (cyclizing) (EC 4.1.3.36), encoded by 1624__SBML_DOTaSBML_DOT__peg_._782.
- Isochorismate => Chorismate in the cytosol. Chorismate hydroxymutase (EC 5.4.4.2, 5.4.99.6), no gene assigned.
- Chorismate => Pyruvate + 4-Hydroxybenzoate in the cytosol. chorismate pyruvate-lyase (4-hydroxybenzoate-forming) (EC 4.1.3.40), no gene assigned.
- 4-Hydroxybenzoate + Farnesylfarnesylgeraniol => PPi + H+ + 3-Octaprenyl-4-hydroxybenzoate in the cytosol. all-trans-octaprenyl-diphosphate:4-hydroxybenzoate 3-octaprenyltransferase (EC 2.5.1.-, 2.5.1.39), no gene assigned.
- H+ + 3-Octaprenyl-4-hydroxybenzoate => CO2 + 2-Octaprenylphenol in the cytosol. 3-octaprenyl-4-hydroxybenzoate carboxy-lyase (EC 4.1.1.-), no gene assigned.
- S-Adenosyl-L-methionine + 2-Octaprenyl-6-hydroxyphenol => S-Adenosyl-homocysteine + H+ + 2-Octaprenyl-6-methoxyphenol in the cytosol. S-adenosyl-L-methionine:3-(all-trans-octaprenyl)benzene-1,2-diol 2-O-methyltransferase (EC 2.1.1.222), no gene assigned.
- S-Adenosyl-L-methionine + 2-Octaprenyl-6-methoxy-1,4-benzoquinone => S-Adenosyl-homocysteine + H+ + 2-Octaprenyl-3-methyl-6-methoxy-1,4-benzoquinone in the cytosol. rxn03397_c (EC 2.1.1.201), no gene assigned.
- NADPH + O2 + H+ + 2-Octaprenyl-3-methyl-6-methoxy-1,4-benzoquinone => H2O + NADP + 2-Octaprenyl-3-methyl-5-hydroxy-6-methoxy-1,4-benzoquinone in the cytosol. 2-Octaprenyl-3-methyl-6-methoxy-1,4-benzoquinone ,NADPH2:oxygen oxidoreductase (EC 1.14.13.-), no gene assigned.
- S-Adenosyl-L-methionine + 2-Octaprenyl-3-methyl-5-hydroxy-6-methoxy-1,4-benzoquinone => S-Adenosyl-homocysteine + H+ + Ubiquinone-8 in the cytosol. 3-demethylubiquinone-9 3-o-methyltransferase (EC 2.1.1.64), no gene assigned.
- H2O + Succinylbenzoate => SHCHC in the cytosol. (1R,6R)-6-hydroxy-2-succinylcyclohexa-2,4-diene-1-carboxylate hydrolyase (2-succinylbenzoate-forming) (EC 4.2.1.113), no gene assigned.

Genes: 1624__SBML_DOTaSBML_DOT__peg_._114, 1624__SBML_DOTaSBML_DOT__peg_._440, 1624__SBML_DOTaSBML_DOT__peg_._526, 1624__SBML_DOTaSBML_DOT__peg_._1104, 1624__SBML_DOTaSBML_DOT__peg_._782, 1624__SBML_DOTaSBML_DOT__peg_._781